Histidine metabolism in an organism or community that the file does not name
Subsystem of iJB785_no_zero_flux_flipped (pnnl-predictive-phenomics/syn_bmca), a genome-scale metabolic model of an organism or community that the file does not name. It holds 11 reactions and 10 genes.
The model file names no subsystems; reactions are grouped by the subsystem or pathway that their identifiers have in BiGG, VMH, KEGG or MetaCyc, so a group may be only a fragment of its pathway.

1. Phosphoribosylpyrophosphate synthetase, EC 2.7.6.1
   ATP + Alpha-D-Ribose 5-phosphate ⇌ AMP + H+ + 5-Phospho-alpha-D-ribose 1-diphosphate  (cytosol)
   Genes: SYNPCC7942_RS10710

2. ATP phosphoribosyltransferase, EC 2.4.2.17
   ATP + 5-Phospho-alpha-D-ribose 1-diphosphate → Diphosphate + 1-(5-Phosphoribosyl)-ATP  (cytosol)
   Genes: SYNPCC7942_RS04060 and SYNPCC7942_RS04205

3. Phosphoribosyl-ATP pyrophosphatase, EC 3.6.1.31
   H2O + 1-(5-Phosphoribosyl)-ATP → H+ + Diphosphate + 1-(5-Phosphoribosyl)-AMP  (cytosol)
   Genes: SYNPCC7942_RS10115

4. Phosphoribosyl-AMP cyclohydrolase, EC 3.5.4.19
   H2O + 1-(5-Phosphoribosyl)-AMP → 1-(5-Phosphoribosyl)-5-[(5-phosphoribosylamino)methylideneamino]imidazole-4-carboxamide  (cytosol)
   Genes: SYNPCC7942_RS10115

5. 1-(5-phosphoribosyl)-5-[(5-phosphoribosylamino)methylideneamino)imidazole-4-carboxamide isomerase, EC 5.3.1.16
   1-(5-Phosphoribosyl)-5-[(5-phosphoribosylamino)methylideneamino]imidazole-4-carboxamide → 5-[(5-phospho-1-deoxyribulos-1-ylamino)methylideneamino]-1-(5-phosphoribosyl)imidazole-4-carboxamide  (cytosol)
   Genes: SYNPCC7942_RS09280

6. Imidazole-glycerol-3-phosphate synthase, EC 4.1.3.-, 2.4.2.-
   L-Glutamine + 5-[(5-phospho-1-deoxyribulos-1-ylamino)methylideneamino]-1-(5-phosphoribosyl)imidazole-4-carboxamide → 5-Amino-1-(5-Phospho-D-ribosyl)imidazole-4-carboxamide + D-erythro-1-(Imidazol-4-yl)glycerol 3-phosphate + L-Glutamate + H+  (cytosol)
   Genes: SYNPCC7942_RS10580 and SYNPCC7942_RS07570

7. Imidazoleglycerol-phosphate dehydratase, EC 4.2.1.19
   D-erythro-1-(Imidazol-4-yl)glycerol 3-phosphate → H2O + 3-(Imidazol-4-yl)-2-oxopropyl phosphate  (cytosol)
   Genes: SYNPCC7942_RS00635

8. Histidinol-phosphate transaminase, EC 2.6.1.9
   L-Glutamate + 3-(Imidazol-4-yl)-2-oxopropyl phosphate ⇌ 2-Oxoglutarate + L-Histidinol phosphate  (cytosol)
   Genes: SYNPCC7942_RS05290

9. Histidinol-phosphatase, EC 3.1.3.15
   H2O + L-Histidinol phosphate → L-Histidinol + Phosphate  (cytosol)

10. Histidinol dehydrogenase step (Histidinal forming)
   L-Histidinol + NAD+ → H+ + L-histidinal + NADH  (cytosol)
   Genes: SYNPCC7942_RS07765

11. Histidinol dehydrogenase (histidine forming)
   H2O + L-histidinal + NAD+ → 2 H+ + L-Histidine + NADH  (cytosol)
   Genes: SYNPCC7942_RS07765

Genes: SYNPCC7942_RS07765, SYNPCC7942_RS05290, SYNPCC7942_RS00635, SYNPCC7942_RS10115, SYNPCC7942_RS10710, SYNPCC7942_RS04060, SYNPCC7942_RS04205, SYNPCC7942_RS09280, SYNPCC7942_RS10580, SYNPCC7942_RS07570